One subsystem of Path2Models BMID000000142192, a genome-scale metabolic model of Shewanella baltica BA175: 14 reactions and 10 genes.
The model assigns no subsystems; reactions are grouped by the KEGG pathway of their KEGG reaction, so a group may be only a fragment of its pathway. Arrows are two-way because the pipeline did not curate directions.

1. UDP-N-acetylmuramoyl-L-alanyl-D-glutamyl-meso-2,6-diaminoheptanedioate:D-alanyl-D-alanine ligase(ADP-forming), EC 6.3.2.10, 6.3.2.15
   H(+) + UDP-N-acetylmuramoyl-L-alanyl-D-glutamyl-6-carboxy-L-lysyl-D-alanyl-D-alanine + ADP + phosphate <-> UDP-N-acetylmuramoyl-L-alanyl-D-gamma-glutamyl-meso-2,6-diaminoheptanedioate(4-) + ATP + D-alanyl-D-alanine  (intracellular)
   Genes: Sbal175_3842
   KEGG R04617

2. D-alanine:D-alanine ligase (ADP-forming), EC 6.3.2.4
   H(+) + D-alanyl-D-alanine + ADP + phosphate <-> 2 D-alanine zwitterion + ATP  (intracellular)
   Genes: Sbal175_2333
   KEGG R01150

3. UDP-N-acetylmuramoyl-L-alanyl-D-glutamyl-L-lysine:alanyl-D-alanine ligase (ADP-forming), EC 6.3.2.10
   H(+) + ADP + UDP-N-acetyl-alpha-D-muramoyl-L-alanyl-gamma-D-glutamyl-L-lysyl-D-alanyl-D-alanine + phosphate <-> ATP + D-alanyl-D-alanine + UDP-N-acetylmuramoyl-L-alanyl-D-gamma-glutamyl-L-lysine(3-)  (intracellular)
   Genes: Sbal175_3842
   KEGG R04573

4. UDP-N-acetylmuramoyl-L-alanyl-D-glutamate:(L)-meso-2,6-diaminoheptanedioate gamma-ligase (ADP-forming), EC 6.3.2.13
   H(+) + UDP-N-acetylmuramoyl-L-alanyl-D-gamma-glutamyl-meso-2,6-diaminoheptanedioate(4-) + ADP + phosphate <-> ATP + meso-2,6-diaminopimelic acid dizwitterion + UDP-N-acetylmuramoyl-L-alanyl-D-glutamate(4-)  (intracellular)
   Genes: Sbal175_3843
   KEGG R02788

5. UDP-N-acetylmuramoyl-L-alanine:D-glutamate ligase(ADP-forming), EC 6.3.2.9
   H(+) + ADP + phosphate + UDP-N-acetylmuramoyl-L-alanyl-D-glutamate(4-) <-> UDP-N-acetylmuramoyl-L-alaninate(3-) + ATP + D-glutamate  (intracellular)
   Genes: Sbal175_3840
   KEGG R02783

6. UDP-N-acetylmuramate:L-alanine ligase (ADP-forming), EC 6.3.2.8
   H(+) + UDP-N-acetylmuramoyl-L-alaninate(3-) + ADP + phosphate <-> ATP + L-alanine zwitterion + UDP-N-acetyl-alpha-D-muramate  (intracellular)
   Genes: Sbal175_3837
   KEGG R03193

7. UDP-N-acetylmuramate:NADP+ oxidoreductase, EC 1.1.1.158
   H(+) + NADH(2-) + UDP-N-acetyl-3-O-(1-carboxylatovinyl)-alpha-D-glucosamine <-> UDP-N-acetyl-alpha-D-muramate + NAD(+)  (intracellular)
   Genes: Sbal175_0222
   KEGG R03191

8. UDP-N-acetylmuramate:NADP+ oxidoreductase, EC 1.1.1.158
   H(+) + UDP-N-acetyl-3-O-(1-carboxylatovinyl)-alpha-D-glucosamine + NADPH <-> NADP(+) + UDP-N-acetyl-alpha-D-muramate  (intracellular)
   Genes: Sbal175_0222
   KEGG R03192

9. undecaprenyl-diphosphate phosphohydrolase, EC 3.6.1.27
   H2O + Undecaprenyl diphosphate <-> H(+) + ditrans,octacis-undecaprenyl phosphate + phosphate  (intracellular)
   Genes: Sbal175_3131
   KEGG R05627

10. UDPMurAc(oyl-L-Ala-D-gamma-Glu-L-Lys-D-Ala-D-Ala):undecaprenyl-phosphate phospho-N-acetylmuramoyl-pentapeptide-transferase, EC 2.7.8.13
   undecaprenyldiphosphonato-N-acetylmuramoyl-L-alanyl-D-gamma-glutamyl-L-lysyl-D-alanyl-D-alanine + UMP(2-) <-> UDP-N-acetyl-alpha-D-muramoyl-L-alanyl-gamma-D-glutamyl-L-lysyl-D-alanyl-D-alanine + ditrans,octacis-undecaprenyl phosphate  (intracellular)
   Genes: Sbal175_3841
   KEGG R05629

11. UDP-N-acetylmuramoyl-L-alanyl-gamma-D-glutamyl-meso-2,6-diaminopimeloyl-D-alanyl-D-alanine:undecaprenyl-phosphate phospho-N-acetylmuramoyl-pentapeptide-transferase, EC 2.7.8.13
   UDP-N-acetylmuramoyl-L-alanyl-D-glutamyl-6-carboxy-L-lysyl-D-alanyl-D-alanine + ditrans,octacis-undecaprenyl phosphate <-> N-acetylmuramoyl-L-alanyl-D-glutamyl-meso-2,6-diaminopimelyl-D-alanyl-D-alanine-diphosphoundecaprenol + UMP(2-)  (intracellular)
   Genes: Sbal175_3841
   KEGG R05630

12. UDP-N-acetyl-D-glucosamine:undecaprenyl-diphospho-N-acetylmuramoyl-L-alanyl-gamma-D-glutamyl-meso-2,6-diaminopimeloyl-D-alanyl-D-alanine 4-beta-N-acetylglucosaminlytransferase, EC 2.4.1.227
   H(+) + N-acetylmuramoyl-L-alanyl-D-glutamyl-meso-2,6-diaminopimelyl-D-alanyl-D-alanine-diphosphoundecaprenyl-N-acetylglucosamine + UDP <-> N-acetylmuramoyl-L-alanyl-D-glutamyl-meso-2,6-diaminopimelyl-D-alanyl-D-alanine-diphosphoundecaprenol + UDP-N-acetyl-alpha-D-glucosamine(2-)  (intracellular)
   Genes: Sbal175_3838
   KEGG R05032, R06174

13. Phosphoenolpyruvate:UDP-N-acetyl-D-glucosamine 1-carboxyvinyl-transferase, EC 2.5.1.7
   UDP-N-acetyl-alpha-D-glucosamine(2-) + phosphoenolpyruvate <-> UDP-N-acetyl-3-O-(1-carboxylatovinyl)-alpha-D-glucosamine + phosphate  (intracellular)
   Genes: Sbal175_0783
   KEGG R00660

14. UDP-N-acetyl-D-glucosamine:N-acetyl-alpha-D-muramyl(oyl-L-Ala-gamma-D-Glu-L-Lys-D-Ala-D-Ala)-diphosphoundecaprenol 4-beta-N-acetylglucosaminlytransferase, EC 2.4.1.227
   H(+) + undecaprenyldiphosphonato-N-acetyl-(N-acetylglucosaminyl)muramoyl-L-alanyl-gamma-D-glutamyl-L-lysyl-D-alanyl-D-alanine + UDP <-> undecaprenyldiphosphonato-N-acetylmuramoyl-L-alanyl-D-gamma-glutamyl-L-lysyl-D-alanyl-D-alanine + UDP-N-acetyl-alpha-D-glucosamine(2-)  (intracellular)
   Genes: Sbal175_3838
   KEGG R05662, R06173

Subsystem: Peptidoglycan biosynthesis